Organism: Escherichia coli IAI39
Category: Metabolite Pathway / Metabolic

Summary
The biosynthesis of purine nucleotides is a complex process that begins with a phosphoribosyl pyrophosphate. This compound interacts with water and L-glutamine through a amidophosphoribosyl transferase resulting in a pyrophosphate, L-glutamic acid and a 5-phosphoribosylamine. The latter compound proceeds to interact with a glycine through an ATP driven phosphoribosylamine-glycine ligase resulting in the addition of glycine to the compound. This reaction releases an ADP, a phosphate, a hydrogen ion and a N1-(5-phospho-β-D-ribosyl)glycinamide. The latter compound interacts with formic acid, through an ATP driven phosphoribosylglycinamide formyltransferase 2 resulting in a phosphate, an ADP, a hydrogen ion and a 5-phosphoribosyl-N-formylglycinamide. The latter compound interacts with L-glutamine, and water through an ATP-driven phosphoribosylformylglycinamide synthetase resulting in a release of a phosphate, an ADP, a hydrogen ion, a L-glutamic acid and a 2-(formamido)-N1-(5-phospho-D-ribosyl)acetamidine. The latter compound interacts with an ATP driven phosphoribosylformylglycinamide cyclo-ligase resulting in a release of ADP, a phosphate, a hydrogen ion and a 5-aminoimidazole ribonucleotide. The latter compound interacts with a hydrogen carbonate through an ATP driven N5-carboxyaminoimidazole ribonucleotide synthetase resulting in a release of a phosphate, an ADP, a hydrogen ion and a N5-carboxyaminoimidazole ribonucleotide.The latter compound then interacts with a N5-carboxyaminoimidazole ribonucleotide mutase resulting in a 5-amino-1-(5-phospho-D-ribosyl)imidazole-4-carboxylate. This compound interacts with an L-aspartic acid through an ATP driven phosphoribosylaminoimidazole-succinocarboxamide synthase resulting in a phosphate, an ADP, a hydrogen ion and a SAICAR. SAICAR interacts with an adenylosuccinate lyase resulting in a fumaric acid and an AICAR. AICAR interacts with a formyltetrahydrofolate through a AICAR transformylase / IMP cyclohydrolase resulting in a release of a tetrahydropterol mono-l-glutamate and a FAICAR. The latter compound, FAICAR, interacts in a reversible reaction through a AICAR transformylase / IMP cyclohydrolase resulting in a release of water and Inosinic acid. Inosinic acid can be metabolized to produce dGTP and dATP three different methods each. dGTP: Inosinic acid, water and NAD are processed by IMP dehydrogenase resulting in a release of NADH, a hydrogen ion and Xanthylic acid. Xanthylic acid interacts with L-glutamine, and water through an ATP driven GMP synthetase resulting in pyrophosphate, AMP, L-glutamic acid, a hydrogen ion and Guanosine monophosphate. The latter compound is the phosphorylated by reacting with an ATP driven guanylate kinase resulting in a release of ADP and a Gaunosine diphosphate. Guanosine diphosphate can be metabolized in three different ways: 1.-Guanosine diphosphate is phosphorylated by an ATP-driven nucleoside diphosphate kinase resulting in an ADP and a Guanosine triphosphate. This compound interacts with a reduced flavodoxin protein through a ribonucleoside-triphosphate reductase resulting in a oxidized flavodoxin a water moleculer and a dGTP 2.-Guanosine diphosphate interacts with a reduced NrdH glutaredoxin-like proteins through a ribonucleoside-diphosphate reductase 2 resulting in the release of an oxidized NrdH glutaredoxin-like protein, a water molecule and a dGDP. The dGDP is then phosphorylated by interacting with an ATP-driven nucleoside diphosphate kinase resulting in an ADP and dGTP. 3.-Guanosine diphosphate interacts with a reduced thioredoxin ribonucleoside diphosphate reductase 1 resulting in a release of a water molecule, an oxidized thioredoxin and a dGDP. The dGDP is then phosphorylated by interacting with an ATP-driven nucleoside diphosphate kinase resulting in an ADP and dGTP. dATP: Inosinic acid interacts with L-aspartic acid through an GTP driven adenylosuccinate synthase results in the release of GDP, a hydrogen ion, a phosphate and N(6)-(1,2-dicarboxyethyl)AMP. The latter compound is then cleaved by a adenylosuccinate lyase resulting in a fumaric acid and an Adenosine monophosphate. This compound is then phosphorylated by an adenylate kinase resulting in the release of ATP and an adenosine diphosphate. Adenosine diphosphate can be metabolized in three different ways: 1.-Adenosine diphosphate is involved in a reversible reaction by interacting with a hydrogen ion and a phosphate through a ATP synthase / thiamin triphosphate synthase resulting in a hydrogen ion, a water molecule and an Adenosine triphosphate. The adenosine triphosphate interacts with a reduced flavodoxin through a ribonucleoside-triphosphate reductase resulting in an oxidized flavodoxin, a water molecule and a dATP 2.- Adenosine diphosphate interacts with an reduced thioredoxin through a ribonucleoside diphosphate reductase 1 resulting in a release of a water molecule, a oxidized thioredoxin and a dADP. The dADP is then phosphorylated by a nucleoside diphosphate kinase resulting in the release of ADP and a dATP 3.- Adenosine diphosphate interacts with an reduced NrdH glutaredoxin-like protein through a ribonucleoside diphosphate reductase 2 resulting in a release of a water molecule, a oxidized glutaredoxin-like protein and a dADP. The dADP is then phosphorylated by a nucleoside diphosphate kinase resulting in the release of ADP and a dATP

References
PMID 6277938, PMID 3040734, PMID 7037784, PMID 2687276, PMID 2182115

Pathway: Purine Nucleotides De Novo Biosynthesis (SMP0440930)